One subsystem of AGORA2 Staphylococcus aureus subsp aureus 11819 97, a genome-scale metabolic model of Staphylococcus aureus subsp aureus 11819 97, version 2.01: 24 reactions and 18 genes.

1. 4-amino-4-deoxychorismate synthase, EC 2.6.1.85
   chorismate + L-glutamine → 4-amino-4-deoxychorismate + L-glutamate  (cytosol)
   Genes: 1123523.3.743_21.peg or 1123523.3.744_22.peg
   MetaNetX MNXR30623

2. 4-aminobenzoate synthase, EC 4.1.3.38
   4-amino-4-deoxychorismate → 4-Aminobenzoate + H+ + Pyruvate  (cytosol)
   Genes: 1123523.3.745.peg
   MetaNetX MNXR467

3. dihydropteroate synthase, EC 2.5.1.15
   2-Amino-4-hydroxy-6-hydroxymethyl-7,8-dihydropteridine + 4-Aminobenzoate → Dihydropteroate + H2O  (cytosol)
   Genes: MS7_RS02680
   MetaNetX MNXR1587

4. dihydrofolate synthase, EC 6.3.2.12
   ATP + Dihydropteroate + L-glutamate → ADP + 7,8-Dihydrofolate + H+ + phosphate  (cytosol)
   Genes: 1123523.3.1650_11_19.peg
   MetaNetX MNXR32670

5. dihydrofolate reductase, EC 1.5.1.3
   7,8-Dihydrofolate + NADP+ ⇌ Folate + NADPH  (cytosol)
   Genes: MS7_RS07390
   MetaNetX MNXR2269

6. Dihydrofolate Reductase, EC 1.5.1.3
   7,8-Dihydrofolate + H+ + NADPH ⇌ NADP+ + 5,6,7,8-Tetrahydrofolate  (cytosol)
   Genes: 1123523.3.1361_12.peg
   Rhea 15012; KEGG R00939; MetaNetX MNXR97401

7. TetrahydrofolateL-glutamate gamma-ligase (ADP-forming), EC 6.3.2.17
   ATP + L-glutamate + 5,6,7,8-Tetrahydrofolate → ADP + H+ + phosphate + Tetrahydrofolyl-[Glu](2)  (cytosol)
   Genes: 1123523.3.1650_11_19.peg
   MetaNetX MNXR82872

8. Formate-Tetrahydrofolate Ligase, EC 6.3.2.17
   ATP + Formate + 5,6,7,8-Tetrahydrofolate → 10-Formyltetrahydrofolate + ADP + phosphate  (cytosol)
   Genes: MS7_RS09290
   MetaNetX MNXR2319

9. Folylpolyglutamate Synthetase (10Fthf), EC 6.3.2.17
   10-Formyltetrahydrofolate + ATP + 4 L-glutamate → 10-formyltetrahydrofolate-[Glu](5) + ADP + 3 H2O + H+ + phosphate  (cytosol)
   Genes: MS7_RS08905 and MS7_RS08905
   MetaNetX MNXR81305

10. Methenyltetrahydrofolate Cyclohydrolase, EC 3.5.4.9
   H2O + 5,10-Methenyltetrahydrofolate ⇌ 10-Formyltetrahydrofolate + H+  (cytosol)
   Genes: MS7_RS09290 or (MS7_RS05450 and MS7_RS05450)
   Rhea 23703; KEGG R01655; MetaNetX MNXR101748

11. dihydropteroate synthase, EC 2.5.1.15
   2-Amino-4-hydroxy-6-hydroxymethyl-7,8-dihydropteridine diphosphate + 4-Aminobenzoate → Dihydropteroate + Diphosphate  (cytosol)
   Genes: 1123523.3.482.peg
   MetaNetX MNXR69004

12. alkaline phosphatase (Dihydroneopterin), EC 3.1.3.1
   7,8-dihydroneopterin 3-triphosphate(4-) + 3 H2O → Dihydroneopterin + 2 H+ + 3 phosphate  (cytosol)
   Genes: MS7_RS14180
   MetaNetX MNXR603

13. dihydroneopterin aldolase, EC 4.1.2.25
   Dihydroneopterin → 2-Amino-4-hydroxy-6-hydroxymethyl-7,8-dihydropteridine + glycolaldehyde  (cytosol)
   Genes: 1123523.3.483_7.peg
   MetaNetX MNXR1567

14. 2-amino-4-hydroxy-6-hydroxymethyldihydropteridine diphosphokinase, EC 2.7.6.3
   2-Amino-4-hydroxy-6-hydroxymethyl-7,8-dihydropteridine + ATP → 2-Amino-4-hydroxy-6-hydroxymethyl-7,8-dihydropteridine diphosphate + AMP + H+  (cytosol)
   Genes: 1123523.3.484.peg
   MetaNetX MNXR55638

15. Meso-diaminopimelate D-dehydrogenase, EC 1.4.1.16
   meso-2,6-Diaminoheptanedioate + H2O + NADP+ ⇌ H+ + L-2-Amino-6-oxopimelate + NADPH + Ammonium  (cytosol)
   Genes: 1123523.3.1335.peg
   MetaNetX MNXR93769

16. Dihydroneopterin triphosphate pyrophosphatase, EC 3.6.1.-
   7,8-dihydroneopterin 3-triphosphate(4-) + H2O → Dihydroneopterin monophosphate + H+ + Diphosphate  (cytosol)
   MetaNetX MNXR1717

17. Dihydroneopterin monophosphate dephosphorylase, EC 3.6.1.-
   Dihydroneopterin monophosphate + H2O → Dihydroneopterin + phosphate  (cytosol)
   MetaNetX MNXR1716

18. 5-Formethyltetrahydrofolate Cyclo-Ligase, EC 6.3.3.2
   5-formyltetrahydrofolate(2-) + ATP → ADP + 5,10-Methenyltetrahydrofolate + phosphate  (cytosol)
   Genes: MS7_RS08370
   Rhea 10491; KEGG R02301; MetaNetX MNXR99668

19. Methylenetetrahydrofolate Dehydrogenase (NADP), EC 1.5.1.5
   5,10-Methylenetetrahydrofolate + NADP+ ⇌ 5,10-Methenyltetrahydrofolate + NADPH  (cytosol)
   Genes: MS7_RS05450 and MS7_RS05450
   Rhea 22815; KEGG R01220; MetaNetX MNXR101749

20. methylenetetrahydrofolate reductase NADPH2, EC 1.5.1.20
   5-Methyltetrahydrofolate + NADP+ ⇌ 2 H+ + 5,10-Methylenetetrahydrofolate + NADPH  (cytosol)
   Genes: MS7_RS01905
   MetaNetX MNXR3645

21. GTP 7, 8-8, 9-Dihydrolase, EC 3.5.4.16
   GTP + H2O → Formamidopyrimidine nucleoside triphosphate  (cytosol)
   Genes: MS7_RS03010
   MetaNetX MNXR2834

22. Formamidopyrimidine Nucleoside Triphosphate 7, 8-8, 9-Dihydrolase, EC 3.5.4.16
   Formamidopyrimidine nucleoside triphosphate + H2O → 2,5-Diaminopyrimidine nucleoside triphosphate + Formate + H+  (cytosol)
   Genes: MS7_RS03010
   MetaNetX MNXR85297

23. GTP 7, 8-8, 9-Dihydrolase, EC 3.5.4.16
   2,5-Diaminopyrimidine nucleoside triphosphate → 2,5-Diamino-6-(5-triphosphoryl-3,4-trihydroxy-2-oxopentyl)- amino-4-oxopyrimidine  (cytosol)
   Genes: MS7_RS03010
   MetaNetX MNXR74388

24. 2-Amino-4-Hydroxy-6- (Erythro-1, 2, 3-Trihydroxypropyl) Dihydropteridine Triphosphate 7, 8-8, 9-Dihydrolase, EC 3.5.4.16
   7,8-dihydroneopterin 3-triphosphate(4-) + H2O → 2,5-Diamino-6-(5-triphosphoryl-3,4-trihydroxy-2-oxopentyl)- amino-4-oxopyrimidine  (cytosol)
   Genes: MS7_RS03010
   MetaNetX MNXR74304

Subsystem: Folate metabolism